Pentose phosphate pathway in an organism or community that the file does not name
Subsystem of SRR9205581.asm1 (Gibbons-Lab/2021_microbiome_course_data), a genome-scale metabolic model of an organism or community that the file does not name. It holds 12 reactions and 11 genes.
The model file names no subsystems; reactions are grouped by the subsystem or pathway that their identifiers have in BiGG, VMH, KEGG or MetaCyc, so a group may be only a fragment of its pathway.

1. Glucose 6-phosphate dehydrogenase, EC 1.1.1.363, 1.1.1.49
   D-Glucose 6-phosphate + NADP+ <-> 6-phospho-D-glucono-1,5-lactone + H+ + NADPH  (cytosol)

2. 6-phosphogluconolactonase, EC 3.1.1.31
   6-phospho-D-glucono-1,5-lactone + H2O -> 6-Phospho-D-gluconate + H+  (cytosol)
   Genes: k141_37_324

3. 6-phosphogluconate dehydratase, EC 4.2.1.12
   6-Phospho-D-gluconate -> 2-Dehydro-3-deoxy-D-gluconate 6-phosphate + H2O  (cytosol)
   Genes: k141_32_76

4. 2-dehydro-3-deoxy-phosphogluconate aldolase, EC 4.1.2.14, 4.1.2.55
   2-Dehydro-3-deoxy-D-gluconate 6-phosphate -> Glyceraldehyde 3-phosphate + Pyruvate  (cytosol)

5. Transaldolase, EC 2.2.1.2
   Glyceraldehyde 3-phosphate + Sedoheptulose 7-phosphate <-> D-Erythrose 4-phosphate + D-Fructose 6-phosphate  (cytosol)

6. Sedoheptulose 1,7-bisphosphate D-glyceraldehyde-3-phosphate-lyase, EC 4.1.2.13
   Sedoheptulose 1,7-bisphosphate <-> Dihydroxyacetone phosphate + D-Erythrose 4-phosphate  (cytosol)
   Genes: k141_22_149

7. Transketolase, EC 2.2.1.1
   D-Erythrose 4-phosphate + D-Xylulose 5-phosphate <-> D-Fructose 6-phosphate + Glyceraldehyde 3-phosphate  (cytosol)
   Genes: k141_4_96 or k141_8_267 or k141_8_60

8. Transketolase, EC 2.2.1.1
   Alpha-D-Ribose 5-phosphate + D-Xylulose 5-phosphate <-> Glyceraldehyde 3-phosphate + Sedoheptulose 7-phosphate  (cytosol)
   Genes: k141_4_96 or k141_8_267 or k141_8_60

9. Phosphofructokinase (s7p), EC 2.7.1.11
   ATP + Sedoheptulose 7-phosphate -> ADP + H+ + Sedoheptulose 1,7-bisphosphate  (cytosol)
   Genes: k141_30_33 or k141_39_244 or k141_39_56

10. Phosphogluconate dehydrogenase, EC 1.1.1.351, 1.1.1.44
   6-Phospho-D-gluconate + NADP+ -> CO2 + NADPH + D-Ribulose 5-phosphate  (cytosol)

11. Ribulose 5-phosphate 3-epimerase, EC 5.1.3.1
   D-Ribulose 5-phosphate <-> D-Xylulose 5-phosphate  (cytosol)
   Genes: k141_39_69

12. Glucose 6 phosphate isomerase, EC 5.1.3.15, 5.3.1.9
   D-Glucose 6-phosphate <-> Beta D glucose 6 phosphate  (cytosol)
   Genes: k141_37_176

Genes: k141_32_76, k141_22_149, k141_37_176, k141_30_33, k141_39_244, k141_39_56, k141_37_324, k141_39_69, k141_4_96, k141_8_267, k141_8_60